pyruvate fermentation to butanoate in an organism or community that the file does not name
Subsystem of B_producta (DriesClose/Validation-PaRMMoSaHN), a genome-scale metabolic model of an organism or community that the file does not name. It holds 30 reactions and 19 genes.

1. ATP:butanoate 1-phosphotransferase (rxn01236_c0), EC 2.7.2.14, 2.7.2.7
   ATP + Butyrate <-> ADP + Butanoylphosphate  (cytosol)
   Genes: OCPOBL_18940 or OCPOBL_21670
   KEGG R01688; MetaNetX MNXR107122

2. butanoyl-CoA:phosphate butanoyltransferase (rxn00871_c0), EC 2.3.1.19
   Phosphate + Butyryl-CoA <-> CoA + Butanoylphosphate  (cytosol)
   KEGG R01174; MetaNetX MNXR102390

3. (S)-3-Hydroxybutanoyl-CoA:NAD+ oxidoreductase (rxn01451_c0), EC 1.1.1.35
   NAD + (S)-3-Hydroxybutyryl-CoA <-> H+ + NADH + Acetoacetyl-CoA  (cytosol)
   Genes: OCPOBL_18975
   KEGG R01975; MetaNetX MNXR100541

4. Acetyl-CoA:acetyl-CoA C-acetyltransferase (rxn00178_c0), EC 2.3.1.16, 2.3.1.9
   2 Acetyl-CoA <-> CoA + Acetoacetyl-CoA  (cytosol)
   Genes: OCPOBL_18985
   KEGG R00238; MetaNetX MNXR95194

5. (S)-3-Hydroxybutanoyl-CoA hydro-lyase (rxn02167_c0), EC 4.2.1.55
   (S)-3-Hydroxybutyryl-CoA <-> H2O + Crotonyl-CoA  (cytosol)
   Genes: OCPOBL_18980
   KEGG R03026; MetaNetX MNXR97883

6. (3R)-3-Hydroxybutanoyl-CoA hydro-lyase (rxn02168_c0), EC 4.2.1.55
   (R)-3-Hydroxybutanoyl-CoA <-> H2O + Crotonyl-CoA  (cytosol)
   Genes: OCPOBL_18980
   KEGG R03027; MetaNetX MNXR107898

7. rxn03874 (rxn03874_c0), EC 4.2.1.55
   H2O + H+ + Crotonyl-CoA <-> 3-Hydroxybutanoyl-CoA  (cytosol)
   Genes: OCPOBL_18980
   KEGG R05595; MetaNetX MNXR109706

8. Butyryl-CoA dehydrogenase (Etf complex) (rxn90001_c0), EC 1.3.1.109
   2 NADH + Crotonyl-CoA + 2 Oxidizedferredoxin -> 2 NAD + Butyryl-CoA + 2 Reducedferredoxin  (cytosol)
   Genes: OCPOBL_18970

9. butanoyl-CoA:acetyl-CoA C-butanoyltransferase (rxn00874_c0), EC 2.3.1.9, 2.3.1.16
   Acetyl-CoA + Butyryl-CoA <-> CoA + 3-Oxohexanoyl-CoA  (cytosol)
   Genes: OCPOBL_18985
   KEGG R01177; MetaNetX MNXR95196

10. (S)-Hydroxyhexanoyl-CoA:NAD+ oxidoreductase (rxn03249_c0), EC 1.1.1.35
   NAD + (S)-Hydroxyhexanoyl-CoA <-> H+ + NADH + 3-Oxohexanoyl-CoA  (cytosol)
   Genes: OCPOBL_18975
   KEGG R04748; MetaNetX MNXR100543

11. pyruvate ferredoxin oxidoreductase (rxn05938_c0), EC 1.2.7.1, 1.2.7.2
   H+ + CO2 + Acetyl-CoA + 2 Reducedferredoxin <-> Pyruvate + CoA + 2 Oxidizedferredoxin  (cytosol)
   Genes: OCPOBL_25175

12. PDH2 (rxn10951_c0), EC 1.2.7.1, 1.2.7.2
   2 H+ + Pyruvate + FMN + CoA -> CO2 + Acetyl-CoA + FMNH2  (cytosol)
   Genes: OCPOBL_25175

13. 2-oxobutanoate:ferredoxin 2-oxidoreductase (CoA-propionylating) (rxn05940_c0), EC 1.2.7.1, 1.2.7.2
   CoA + 2-Oxobutyrate + 2 Oxidizedferredoxin -> H+ + CO2 + Propionyl-CoA + 2 Reducedferredoxin  (cytosol)
   Genes: (OCPOBL_00450 or OCPOBL_19105 or OCPOBL_25175 or OCPOBL_28265) and (OCPOBL_00455 or OCPOBL_19100) and (OCPOBL_03960 or OCPOBL_11025 or OCPOBL_18810 or OCPOBL_26950) and OCPOBL_28275

14. (S)-3-Hydroxyhexadecanoyl-CoA:NAD+ oxidoreductase (rxn03239_c0), EC 1.1.1.35
   NAD + (S)-3-Hydroxyhexadecanoyl-CoA <-> H+ + NADH + 3-Oxopalmitoyl-CoA  (cytosol)
   Genes: OCPOBL_18975
   KEGG R04737; MetaNetX MNXR100548

15. (S)-3-Hydroxydodecanoyl-CoA:NAD+ oxidoreductase (rxn03242_c0), EC 1.1.1.35
   NAD + (S)-3-Hydroxydodecanoyl-CoA <-> H+ + NADH + 3-Oxododecanoyl-CoA  (cytosol)
   Genes: OCPOBL_18975
   KEGG R04741; MetaNetX MNXR100546

16. (S)-Hydroxydecanoyl-CoA:NAD+ oxidoreductase (rxn03244_c0), EC 1.1.1.35
   NAD + (S)-Hydroxydecanoyl-CoA <-> H+ + NADH + 3-Oxodecanoyl-CoA  (cytosol)
   Genes: OCPOBL_18975
   KEGG R04743; MetaNetX MNXR100545

17. (S)-Hydroxyoctanoyl-CoA:NAD+ oxidoreductase (rxn03246_c0), EC 1.1.1.35
   NAD + (S)-Hydroxyoctanoyl-CoA <-> H+ + NADH + 3-Oxooctanoyl-CoA  (cytosol)
   Genes: OCPOBL_18975
   KEGG R04745; MetaNetX MNXR100544

18. 3alpha,7alpha,24-trihydroxy-5beta-cholestanoyl-CoA:NAD+ oxidoreductase (rxn03287_c0), EC 1.1.1.35
   NAD + 3alpha,7alpha,24-Trihydroxy-5beta-cholestanoyl-CoA <-> H+ + NADH + 3alpha,7alpha-Dihydroxy-5beta-24-oxocholestanoyl-CoA  (cytosol)
   Genes: OCPOBL_18975
   KEGG R04810; MetaNetX MNXR109134

19. 3alpha,7alpha,12alpha,24-tetrahydroxy-5beta-cholestanoyl-CoA:NAD+ oxidoreductase (rxn03289_c0), EC 1.1.1.35
   NAD + 3alpha,7alpha,12alpha,24-Tetrahydroxy-5beta-cholestanoyl-CoA <-> H+ + NADH + 3alpha,7alpha,12alpha-Trihydroxy-5beta-24-oxocholestanoyl-CoA  (cytosol)
   Genes: OCPOBL_18975
   KEGG R04812; MetaNetX MNXR109136

20. 3alpha,7alpha,12alpha,24-tetrahydroxy-5beta-cholestanoyl-CoA:NAD+ oxidoreductase (rxn15495_c0), EC 1.1.1.35
   NAD + (24R,25R)-3alpha,7alpha,12alpha,24-Tetrahydroxy-5beta-cholestan-26- oyl-CoA <-> H+ + NADH + 3alpha,7alpha,12alpha-Trihydroxy-5beta-24-oxocholestanoyl-CoA  (cytosol)
   Genes: OCPOBL_18975

21. (3S)-3-Hydroxyacyl-CoA:NAD+ oxidoreductase (rxn03860_c0), EC 1.1.1.35
   NAD + (Hydroxymethylphenyl)succinyl-CoA <-> H+ + NADH + Benzoylsuccinyl-CoA  (cytosol)
   Genes: OCPOBL_18975
   KEGG R05575; MetaNetX MNXR109693

22. (S)-3-hydroxyacyl-CoA:NAD+ oxidoreductase (rxn04750_c0), EC 1.1.1.35
   H+ + NADH + 3-Oxoadipyl-CoA -> NAD + (3S)-3-Hydroxyadipyl-CoA  (cytosol)
   Genes: OCPOBL_18975
   KEGG R06941; MetaNetX MNXR100555

23. (3S)-3-Hydroxyacyl-CoA:NAD+ oxidoreductase (rxn06037_c0), EC 1.1.1.35
   NAD + (S)-3-Hydroxyacyl-CoA <-> H+ + NADH + 3-Oxoacyl-CoA  (cytosol)
   Genes: OCPOBL_18975
   KEGG R01778; MetaNetX MNXR100551

24. (S)-3-Hydroxytetradecanoyl-CoA:NAD+ oxidoreductase (rxn06777_c0), EC 1.1.1.35
   H+ + NADH + 3-Oxotetradecanoyl-CoA -> NAD + (S)-3-Hydroxytetradecanoyl-CoA  (cytosol)
   Genes: OCPOBL_18975
   KEGG R04739; MetaNetX MNXR100547

25. rxn07680 (rxn07680_c0), EC 1.1.1.35
   NAD + 3-Hydroxy-OPC8-CoA <-> H+ + NADH + 3-Oxo-OPC8-CoA  (cytosol)
   Genes: OCPOBL_18975
   KEGG R07890; MetaNetX MNXR111473

26. rxn07684 (rxn07684_c0), EC 1.1.1.35
   NAD + 3-Hydroxy-OPC6-CoA <-> H+ + NADH + 3-Oxo-OPC6-CoA  (cytosol)
   Genes: OCPOBL_18975
   KEGG R07894; MetaNetX MNXR111477

27. rxn07688 (rxn07688_c0), EC 1.1.1.35
   NAD + 3-Hydroxy-OPC4-CoA <-> H+ + NADH + 3-Oxo-OPC4-CoA  (cytosol)
   Genes: OCPOBL_18975
   KEGG R07898; MetaNetX MNXR111481

28. 3-hydroxy-5-methylhex-4-enoyl-CoA:NAD+ oxidoreductase (rxn07883_c0), EC 1.1.1.35
   NAD + 3-Hydroxy-5-methylhex-4-enoyl-CoA <-> H+ + NADH + 5-Methyl-3-oxo-4-hexenoyl-CoA  (cytosol)
   Genes: OCPOBL_18975
   KEGG R08094; MetaNetX MNXR111673

29. 3-hydroxyacyl-CoA dehydrogenase (3-oxooctadecanoyl-CoA) (rxn08700_c0), EC 1.1.1.35
   NAD + (S)-3-Hydroxyoctadecanoyl-CoA -> H+ + NADH + 3-Oxostearoyl-CoA  (cytosol)
   Genes: OCPOBL_18975

30. 3-Hydroxy-2-methylpropanoate:NAD+ oxidoreductase (rxn15510_c0), EC 1.1.1.35
   NAD + (2R)-3-hydroxy-2-methylpropanoate <-> H+ + NADH + (2S)-2-methyl-3-oxopropanoate  (cytosol)
   Genes: OCPOBL_06065 or OCPOBL_13295 or OCPOBL_18975

Genes: OCPOBL_18985, OCPOBL_18940, OCPOBL_21670, OCPOBL_18975, OCPOBL_18980, OCPOBL_25175, OCPOBL_00450, OCPOBL_19105, OCPOBL_28265, OCPOBL_00455, OCPOBL_19100, OCPOBL_03960, OCPOBL_11025, OCPOBL_18810, OCPOBL_26950, OCPOBL_28275, OCPOBL_06065, OCPOBL_13295, OCPOBL_18970